One subsystem of KBase model GCF_000816845.1, a genome-scale metabolic model of Rhizobium gallicum bv. gallicum R602sp: 6 reactions and 12 genes.
The model file names no subsystems; reactions are grouped by the subsystem or pathway that their identifiers have in BiGG, VMH, KEGG or MetaCyc, so a group may be only a fragment of its pathway.

1. nitrous-oxide:NAD+ oxidoreductase, EC 1.7.1.14
   NADH + H+ + 2 NO ⇌ H2O + NAD + Nitrous oxide  (cytosol)
   Genes: RGR602_RS33315 or RGR602_RS33320

2. nitric-oxide:oxidized azurin oxidoreductase, EC 1.7.2.1
   H2O + NO + Oxidized azurin ⇌ 2 H+ + Nitrite + Reduced azurin  (cytosol)
   Genes: RGR602_RS33365

3. ammonium-hydroxide:NADP+ oxidoreductase, EC 1.6.6.-, 1.7.1.15, 1.7.1.4
   3 NADH + 5 H+ + Nitrite → 2 H2O + 3 NAD + NH3  (cytosol)
   Genes: RGR602_RS30330 and RGR602_RS30325 and RGR602_RS30335

4. Nitrite reductase (NAD(P)H), EC 1.7.1.4
   3 NADPH + 5 H+ + Nitrite → 2 H2O + 3 NADP + NH3  (cytosol)
   Genes: RGR602_RS30325 or RGR602_RS30330

5. carbonate hydro-lyase (carbon-dioxide-forming), EC 4.2.1.1
   H+ + H2CO3 ⇌ H2O + CO2  (cytosol)
   Genes: RGR602_RS21760 and RGR602_RS19975 and RGR602_RS26385

6. reduced ferredoxin:dinitrogen oxidoreductase (ATP-hydrolysing), EC 1.18.6.1
   16 H2O + 16 ATP + N2 + 8 Reducedferredoxin ⇌ 16 ADP + 16 Phosphate + 2 NH3 + 6 H+ + 8 Oxidizedferredoxin + H2  (cytosol)
   Genes: RGR602_RS22230 or RGR602_RS22235 or RGR602_RS22225

Subsystem: Nitrogen metabolism